One subsystem of AGORA2 Curtobacterium flaccumfaciens UCD AKU, a genome-scale metabolic model of Curtobacterium flaccumfaciens UCD AKU, version 2.01: 13 reactions and 12 genes.

reaction | equation | compartment | EC | gene rule | PMID
5aizc decarboxylase | 5-amino-1-(5-phospho-D-ribosyl)imidazole-4-carboxylate + H+ -> 5-amino-1-(5-phospho-D-ribosyl)imidazole + CO2 | cytosol | 4.1.1.21 | (g.31863.CDS.1839 and g.31863.CDS.1610) or g.31863.CDS.1839 or g.31863.CDS.1610 | -
Adenosine Deaminase | Adenosine + H2O + H+ -> Inosine + Ammonium | cytosol | 3.5.4.4 | g.31863.CDS.1026 | -
Purine-Nucleoside Phosphorylase (Inosine) | Inosine + phosphate <-> Hypoxanthine + alpha-D-Ribose 1-phosphate | cytosol | 2.4.2.1, 2.4.2.15 | g.31863.CDS.1488 | -
Purine-Nucleoside Phosphorylase (Deoxyinosine) | Deoxyinosine + phosphate <-> 2-Deoxy-D-ribose 1-phosphate + Hypoxanthine | cytosol | 2.4.2.1, 2.4.2.4 | g.31863.CDS.1488 | -
Purine-Nucleoside Phosphorylase (Deoxyadenosine) | 2-deoxyadenosine + phosphate <-> 2-Deoxy-D-ribose 1-phosphate + Adenine | cytosol | 2.4.2.1 | g.31863.CDS.1488 | -
Purine-Nucleoside Phosphorylase (Deoxyguanosine) | Deoxyguanosine + phosphate <-> 2-Deoxy-D-ribose 1-phosphate + Guanine | cytosol | 2.4.2.1, 2.4.2.4 | g.31863.CDS.1488 | -
Guanine Deaminase | Guanine + H2O + H+ -> Ammonium + Xanthine | cytosol | 3.5.4.3 | g.31863.CDS.1026 | -
Xanthine phosphoribosyltransferase, reversible | Diphosphate + Xanthosine 5-phosphate <-> 5-Phospho-alpha-D-ribose 1-diphosphate + Xanthine | cytosol | 2.4.2.22, 2.4.2.8 | g.31863.CDS.687 or g.31863.CDS.1234 | -
Purine-Nucleoside Phosphorylase (Guanosine) | Guanosine + phosphate <-> Guanine + alpha-D-Ribose 1-phosphate | cytosol | 2.4.2.1, 2.4.2.15 | g.31863.CDS.1488 | -
adenosine hydrolase | Adenosine + H2O -> Adenine + D-ribose | cytosol | 3.2.2.8 | g.31863.CDS.880 or (g.31863.CDS.1435 or g.31863.CDS.1303) | -
allantoinase | Allantoin + H2O -> allantoate + H+ | cytosol | 3.5.2.5 | g.31863.CDS.1838 | -
(S)(+)-Allantoin racemase | Allantoin <-> (R)-Allantoin | cytosol | - | g.31863.CDS.1939 | -
5-Nucleotidase (IMP) | H2O + IMP -> Inosine + phosphate | cytosol | 3.1.3.5, 3.1.3.99 | g.31863.CDS.674 | -

Subsystem: Purine catabolism